Cardiolipin Biosynthesis CL(10:0/19:0/19:0/i-20:0) (SMP0178874)

Organism: Homo sapiens
Category: Metabolite Pathway / Metabolic

Description:
Cardiolipin (CL) is an important component of the inner mitochondrial membrane where it constitutes about 20% of the total lipid composition. It is essential for the optimal function of numerous enzymes that are involved in mitochondrial energy metabolism (Wikipedia). Cardiolipin biosynthesis occurs mainly in the mitochondria, but there also exists an alternative synthesis route for CDP-diacylglycerol that takes place in the endoplasmic reticulum. This second route may supplement this pathway. All membrane-localized enzymes are coloured dark green in the image. First, dihydroxyacetone phosphate (or glycerone phosphate) from glycolysis is used by the cytosolic enzyme glycerol-3-phosphate dehydrogenase [NAD(+)] to synthesize sn-glycerol 3-phosphate. Second, the mitochondrial outer membrane enzyme glycerol-3-phosphate acyltransferase esterifies an acyl-group to the sn-1 position of sn-glycerol 3-phosphate to form 1-acyl-sn-glycerol 3-phosphate (lysophosphatidic acid or LPA). Third, the enzyme 1-acyl-sn-glycerol-3-phosphate acyltransferase converts LPA into phosphatidic acid (PA or 1,2-diacyl-sn-glycerol 3-phosphate) by esterifying an acyl-group to the sn-2 position of the glycerol backbone. PA is then transferred to the inner mitochondrial membrane to continue cardiolipin synthesis. Fourth, magnesium-dependent phosphatidate cytidylyltransferase catalyzes the conversion of PA into CDP-diacylglycerol. Fifth, CDP-diacylglycerol--glycerol-3-phosphate 3-phosphatidyltransferase synthesizes phosphatidylglycerophosphate (PGP). Sixth, phosphatidylglycerophosphatase and protein-tyrosine phosphatase dephosphorylates PGP to form phosphatidylglycerol (PG). Last, cardiolipin synthase catalyzes the synthesis of cardiolipin by transferring a phosphatidyl group from a second CDP-diacylglycerol to PG. It requires a divalent metal cation cofactor.

References:
PMID 16678169, PMID 21173190, PMID 22409430, PMID 16460752, PMID 24549054, PMID 7772607, PMID 14702039, PMID 17974005